Mycoplasma_L_sp__NWS_MAG_00007__testmultiplegenomes_RAST_fbamodel_SEED_model (TheMEMOLab/SalmonMicrobialGenomeAtlas_SMGA): Citrate cycle (TCA cycle)
Organism: an organism or community that the file does not name
5 reactions.
The model file names no subsystems; reactions are grouped by the subsystem or pathway that their identifiers have in BiGG, VMH, KEGG or MetaCyc, so a group may be only a fragment of its pathway.

1. S malate hydro lyase fumarate forming (rxn00799_c0), EC 4.2.1.2
   H2O + Fumarate => L-Malate  (cytosol_0)
   Genes: unknown gene

2. (S)-malate:NAD+ oxidoreductase (rxn00248_c0), EC 1.1.1.299, 1.1.1.37
   L-Malate + NAD => H+ + NADH + Oxaloacetate  (cytosol_0)
   Genes: unknown gene

3. acetyl CoA oxaloacetate C acetyltransferase thioester hydrolysing (rxn00256_c0), EC 2.3.3.1, 2.3.3.16, 2.3.3.3
   H2O + Acetyl-CoA + Oxaloacetate => Citrate + CoA + H+  (cytosol_0)
   Genes: unknown gene

4. Isocitrate:NAD+ oxidoreductase (decarboxylating) (rxn00505_c0), EC 1.1.1.286, 1.1.1.41
   NAD + Isocitrate => NADH + CO2 + 2-Oxoglutarate  (cytosol_0)
   Genes: unknown gene

5. Succinate:CoA ligase (ADP-forming) (rxn00285_c0), EC 6.2.1.5
   ADP + Phosphate + Succinyl-CoA => CoA + ATP + Succinate  (cytosol_0)
   Genes: unknown gene